Biosynthesis of secondary metabolites - Methylacidiphilum caldifontis (part 1 of 2)
KEGG pathway mcao01110
Organism: Methylacidiphilum caldifontis (Prokaryotes > Bacteria > Verrucomicrobiota > Methylacidiphilum)
Derived from the reference map by orthology, which does not show that the pathway is active here.
Class: Pathway map

[Valine/isoleucine biosynthesis, pyruvate => valine / 2-oxobutanoate => isoleucine (module M00019, complete in this genome)]
Step 1: Pyruvate <=> (S)-2-Acetolactate. (S)-2-Acetolactate + CO2 <=> 2 Pyruvate (R00226, EC 2.2.1.6). Catalysed by acetolactate synthase I/II/III large subunit: ilvB (IT6_05990); acetolactate synthase I/III small subunit: ilvN (IT6_08735).
Step 2: (S)-2-Acetolactate <=> 3-Hydroxy-3-methyl-2-oxobutanoic acid (R05071, EC 1.1.1.86). Catalysed by ketol-acid reductoisomerase: ilvC (IT6_08740).
Step 3: 3-Hydroxy-3-methyl-2-oxobutanoic acid <=> (R)-2,3-Dihydroxy-3-methylbutanoate. (R)-2,3-Dihydroxy-3-methylbutanoate + NADP+ <=> 3-Hydroxy-3-methyl-2-oxobutanoic acid + NADPH + H+ (R04440, EC 1.1.1.86). Catalysed by ketol-acid reductoisomerase: ilvC.
Alternative to steps 2-3: (S)-2-Acetolactate => (R)-2,3-Dihydroxy-3-methylbutanoate. (R)-2,3-Dihydroxy-3-methylbutanoate + NADP+ <=> (S)-2-Acetolactate + NADPH + H+ (R04439, EC 1.1.1.86). Catalysed by ketol-acid reductoisomerase: ilvC.
Step 4: (R)-2,3-Dihydroxy-3-methylbutanoate <=> 3-Methyl-2-oxobutanoic acid. (R)-2,3-Dihydroxy-3-methylbutanoate <=> 3-Methyl-2-oxobutanoic acid + H2O (R04441, EC 4.2.1.9). Catalysed by dihydroxy-acid dehydratase: ilvD (IT6_05700).
Step 5: 3-Methyl-2-oxobutanoic acid <=> L-Valine. L-Valine + 2-Oxoglutarate <=> 3-Methyl-2-oxobutanoic acid + L-Glutamate (R01214, EC 2.6.1.42). Catalysed by branched-chain amino acid aminotransferase: ilvE (IT6_07245).
Step 6: New starting compound: 2-Oxobutanoate <=> (S)-2-Aceto-2-hydroxybutanoate. Pyruvate + 2-Oxobutanoate <=> (S)-2-Aceto-2-hydroxybutanoate + CO2 (R08648, EC 2.2.1.6). Catalysed by acetolactate synthase I/II/III large subunit: ilvB; acetolactate synthase I/III small subunit: ilvN.
Step 7: (S)-2-Aceto-2-hydroxybutanoate <=> (R)-3-Hydroxy-3-methyl-2-oxopentanoate (R05069, EC 1.1.1.86). Catalysed by ketol-acid reductoisomerase: ilvC.
Step 8: (R)-3-Hydroxy-3-methyl-2-oxopentanoate <=> (R)-2,3-Dihydroxy-3-methylpentanoate. (R)-2,3-Dihydroxy-3-methylpentanoate + NADP+ <=> (R)-3-Hydroxy-3-methyl-2-oxopentanoate + NADPH + H+ (R05068, EC 1.1.1.86). Catalysed by ketol-acid reductoisomerase: ilvC.
Step 9: (R)-2,3-Dihydroxy-3-methylpentanoate <=> (S)-3-Methyl-2-oxopentanoic acid. (R)-2,3-Dihydroxy-3-methylpentanoate <=> (S)-3-Methyl-2-oxopentanoic acid + H2O (R05070, EC 4.2.1.9). Catalysed by dihydroxy-acid dehydratase: ilvD.
Step 10: (S)-3-Methyl-2-oxopentanoic acid <=> L-Isoleucine. L-Isoleucine + 2-Oxoglutarate <=> (S)-3-Methyl-2-oxopentanoic acid + L-Glutamate (R02199, EC 2.6.1.42). Catalysed by branched-chain amino acid aminotransferase: ilvE.

[Lysine biosynthesis, DAP aminotransferase pathway, aspartate => lysine (module M00527, complete in this genome)]
Step 1: L-Aspartate <=> 4-Phospho-L-aspartate. ATP + L-Aspartate <=> ADP + 4-Phospho-L-aspartate (R00480, EC 2.7.2.4). Catalysed by aspartate kinase: IT6_05060.
Step 2: 4-Phospho-L-aspartate <=> L-Aspartate 4-semialdehyde. L-Aspartate 4-semialdehyde + Orthophosphate + NADP+ <=> 4-Phospho-L-aspartate + NADPH + H+ (R02291, EC 1.2.1.11). Catalysed by aspartate-semialdehyde dehydrogenase: IT6_10100.
Step 3: L-Aspartate 4-semialdehyde <=> (2S,4S)-4-Hydroxy-2,3,4,5-tetrahydrodipicolinate. L-Aspartate 4-semialdehyde + Pyruvate <=> (2S,4S)-4-Hydroxy-2,3,4,5-tetrahydrodipicolinate + H2O (R10147, EC 4.3.3.7). Catalysed by 4-hydroxy-tetrahydrodipicolinate synthase: IT6_04400.
Step 4: (2S,4S)-4-Hydroxy-2,3,4,5-tetrahydrodipicolinate <=> 2,3,4,5-Tetrahydrodipicolinate. 2,3,4,5-Tetrahydrodipicolinate + NAD+ + H2O <=> (2S,4S)-4-Hydroxy-2,3,4,5-tetrahydrodipicolinate + NADH + H+ (R04198, EC 1.17.1.8). Catalysed by 4-hydroxy-tetrahydrodipicolinate reductase: dapB (IT6_04395). Alternatively: 2,3,4,5-Tetrahydrodipicolinate + NADP+ + H2O <=> (2S,4S)-4-Hydroxy-2,3,4,5-tetrahydrodipicolinate + NADPH + H+ (R04199, EC 1.17.1.8). Catalysed by 4-hydroxy-tetrahydrodipicolinate reductase: dapB.
Step 5: 2,3,4,5-Tetrahydrodipicolinate <=> LL-2,6-Diaminoheptanedioate. LL-2,6-Diaminoheptanedioate + 2-Oxoglutarate <=> 2,3,4,5-Tetrahydrodipicolinate + L-Glutamate + H2O (R07613, EC 2.6.1.83). Catalysed by LL-diaminopimelate aminotransferase: IT6_07575.
Step 6: LL-2,6-Diaminoheptanedioate <=> meso-2,6-Diaminoheptanedioate (R02735, EC 5.1.1.7). Catalysed by diaminopimelate epimerase: IT6_04405.
Step 7: meso-2,6-Diaminoheptanedioate <=> L-Lysine. meso-2,6-Diaminoheptanedioate <=> L-Lysine + CO2 (R00451, EC 4.1.1.20). Catalysed by diaminopimelate decarboxylase: lysA (IT6_01335).

[Shikimate pathway, phosphoenolpyruvate + erythrose-4P => chorismate (module M00022, complete in this genome)]
Step 1: Phosphoenolpyruvate + D-Erythrose 4-phosphate <=> 2-Dehydro-3-deoxy-D-arabino-heptonate 7-phosphate. Phosphoenolpyruvate + D-Erythrose 4-phosphate + H2O <=> 2-Dehydro-3-deoxy-D-arabino-heptonate 7-phosphate + Orthophosphate (R01826, EC 2.5.1.54). Catalysed by 3-deoxy-7-phosphoheptulonate synthase: IT6_00215.
Step 2: 2-Dehydro-3-deoxy-D-arabino-heptonate 7-phosphate <=> 3-Dehydroquinate. 2-Dehydro-3-deoxy-D-arabino-heptonate 7-phosphate <=> 3-Dehydroquinate + Orthophosphate (R03083, EC 4.2.3.4). Catalysed by 3-dehydroquinate synthase: aroB (IT6_02070).
Step 3: 3-Dehydroquinate <=> 3-Dehydroshikimate. 3-Dehydroquinate <=> 3-Dehydroshikimate + H2O (R03084, EC 4.2.1.10). Catalysed by 3-dehydroquinate dehydratase I: IT6_08870.
Step 4: 3-Dehydroshikimate <=> Shikimate. Shikimate + NADP+ <=> 3-Dehydroshikimate + NADPH + H+ (R02413, EC 1.1.1.25). Catalysed by shikimate dehydrogenase: IT6_06450.
Step 5: Shikimate <=> Shikimate 3-phosphate. ATP + Shikimate <=> ADP + Shikimate 3-phosphate (R02412, EC 2.7.1.71). Catalysed by shikimate kinase: IT6_07190.
Step 6: Shikimate 3-phosphate <=> 5-O-(1-Carboxyvinyl)-3-phosphoshikimate. Phosphoenolpyruvate + Shikimate 3-phosphate <=> Orthophosphate + 5-O-(1-Carboxyvinyl)-3-phosphoshikimate (R03460, EC 2.5.1.19). Catalysed by 3-phosphoshikimate 1-carboxyvinyltransferase: aroA (IT6_01450).
Step 7: 5-O-(1-Carboxyvinyl)-3-phosphoshikimate <=> Chorismate. 5-O-(1-Carboxyvinyl)-3-phosphoshikimate <=> Chorismate + Orthophosphate (R01714, EC 4.2.3.5). Catalysed by chorismate synthase: aroC (IT6_07185).

[Tryptophan biosynthesis, chorismate => tryptophan (module M00023, complete in this genome)]
Step 1: Chorismate <=> Anthranilate. Chorismate + Ammonia <=> Anthranilate + Pyruvate + H2O (R00985, EC 4.1.3.27). Catalysed by anthranilate synthase component I: trpE (IT6_08665); anthranilate synthase component II: IT6_08670. Alternatively: Chorismate + L-Glutamine <=> Anthranilate + Pyruvate + L-Glutamate (R00986, EC 4.1.3.27). Catalysed by anthranilate synthase component I: trpE; anthranilate synthase component II: IT6_08670.
Step 2: Anthranilate <=> N-(5-Phospho-D-ribosyl)anthranilate. N-(5-Phospho-D-ribosyl)anthranilate + Diphosphate <=> Anthranilate + 5-Phospho-alpha-D-ribose 1-diphosphate (R01073, EC 2.4.2.18). Catalysed by anthranilate phosphoribosyltransferase: trpD (IT6_09720).
Step 3: N-(5-Phospho-D-ribosyl)anthranilate <=> 1-(2-Carboxyphenylamino)-1-deoxy-D-ribulose 5-phosphate (R03509, EC 5.3.1.24). Catalysed by phosphoribosylanthranilate isomerase: IT6_04895.
Step 4: 1-(2-Carboxyphenylamino)-1-deoxy-D-ribulose 5-phosphate <=> Indoleglycerol phosphate. 1-(2-Carboxyphenylamino)-1-deoxy-D-ribulose 5-phosphate <=> Indoleglycerol phosphate + CO2 + H2O (R03508, EC 4.1.1.48). Catalysed by indole-3-glycerol phosphate synthase: trpC (IT6_04900).
Step 5: Indoleglycerol phosphate <=> L-Tryptophan. L-Serine + Indoleglycerol phosphate <=> L-Tryptophan + D-Glyceraldehyde 3-phosphate + H2O (R02722, EC 4.2.1.20). Catalysed by tryptophan synthase alpha chain: IT6_05780; tryptophan synthase beta chain: trpB (IT6_04890).

[Glyoxylate cycle (module M00012, complete in this genome)]
Step 1: Acetyl-CoA + Oxaloacetate <=> Citrate. Citrate + CoA <=> Acetyl-CoA + H2O + Oxaloacetate (R00351, EC 2.3.3.5). Catalysed by 2-methylcitrate synthase: IT6_07775.
Step 2: Citrate <=> cis-Aconitate. Citrate <=> cis-Aconitate + H2O (R01325, EC 4.2.1.3). Catalysed by aconitate hydratase: acnA (IT6_01545).
Step 3: cis-Aconitate <=> Isocitrate. Isocitrate <=> cis-Aconitate + H2O (R01900, EC 4.2.1.3). Catalysed by aconitate hydratase: acnA.
Step 4: Isocitrate <=> Glyoxylate. Isocitrate <=> Succinate + Glyoxylate (R00479, EC 4.1.3.1). Catalysed by isocitrate/methylisocitrate lyase: aceA (IT6_02140).
Step 5: Acetyl-CoA + Glyoxylate <=> (S)-Malate. (S)-Malate + CoA <=> Acetyl-CoA + H2O + Glyoxylate (R00472, EC 2.3.3.9). Catalysed by malate synthase: aceB (IT6_02135).
Step 6: (S)-Malate <=> Oxaloacetate. (S)-Malate + NAD+ <=> Oxaloacetate + NADH + H+ (R00342, EC 1.1.1.37). Catalysed by malate dehydrogenase: mdh (IT6_00130).

[Threonine biosynthesis, aspartate => homoserine => threonine (module M00018, complete in this genome)]
Step 1: L-Aspartate <=> 4-Phospho-L-aspartate. Reaction R00480 (IT6_05060), as in step 1 of module M00527.
Step 2: 4-Phospho-L-aspartate <=> L-Aspartate 4-semialdehyde. Reaction R02291 (IT6_10100), as in step 2 of module M00527.
Step 3: L-Aspartate 4-semialdehyde <=> L-Homoserine. L-Homoserine + NAD+ <=> L-Aspartate 4-semialdehyde + NADH + H+ (R01773, EC 1.1.1.3). Catalysed by homoserine dehydrogenase: IT6_02910. Alternatively: L-Homoserine + NADP+ <=> L-Aspartate 4-semialdehyde + NADPH + H+ (R01775, EC 1.1.1.3). Catalysed by homoserine dehydrogenase: IT6_02910.
Step 4: L-Homoserine <=> O-Phospho-L-homoserine. ATP + L-Homoserine <=> ADP + O-Phospho-L-homoserine (R01771, EC 2.7.1.39). Catalysed by homoserine kinase: thrB (IT6_06155).
Step 5: O-Phospho-L-homoserine <=> L-Threonine. O-Phospho-L-homoserine + H2O <=> L-Threonine + Orthophosphate (R01466, EC 4.2.3.1). Catalysed by threonine synthase: IT6_00600, IT6_02915.

[Trehalose biosynthesis, D-glucose-1P => trehalose (module M00565, complete in this genome)]
Step 1: D-Glucose 1-phosphate <=> ADP-glucose. ATP + D-Glucose 1-phosphate <=> Diphosphate + ADP-glucose (R00948, EC 2.7.7.27). Catalysed by glucose-1-phosphate adenylyltransferase: IT6_07165.
Step 2: ADP-glucose <=> Amylose. ADP-glucose + Amylose <=> ADP + Amylose (R02421, EC 2.4.1.21). Catalysed by starch synthase: glgA (IT6_05935).
Step 3: Amylose <=> Starch (R02110, EC 2.4.1.18). Catalysed by 1,4-alpha-glucan branching enzyme: glgB (IT6_01560); 1,4-alpha-glucan branching enzyme: IT6_09640.
Step 4: Starch <=> Maltodextrin. Starch + n H2O <=> (n+1) Maltodextrin (R11261, EC 3.2.1.68). Catalysed by isoamylase: glgX (IT6_03815).
Step 5: Maltodextrin <=> 1-alpha-D-[(1->4)-alpha-D-Glucosyl](n-1)-alpha-D-glucopyranoside (R01824, EC 5.4.99.15). Catalysed by (1->4)-alpha-D-glucan 1-alpha-D-glucosylmutase: treY (IT6_01590).
Step 6: 1-alpha-D-[(1->4)-alpha-D-Glucosyl](n-1)-alpha-D-glucopyranoside <=> alpha,alpha-Trehalose. 1-alpha-D-[(1->4)-alpha-D-Glucosyl](n-1)-alpha-D-glucopyranoside + H2O <=> alpha,alpha-Trehalose + Maltodextrin (R11256, EC 3.2.1.141). Catalysed by maltooligosyltrehalose trehalohydrolase: treZ (IT6_01585).

[Leucine biosynthesis, 2-oxoisovalerate => 2-oxoisocaproate (module M00432, complete in this genome)]
Step 1: 3-Methyl-2-oxobutanoic acid + Acetyl-CoA <=> alpha-Isopropylmalate. alpha-Isopropylmalate + CoA <=> Acetyl-CoA + 3-Methyl-2-oxobutanoic acid + H2O (R01213, EC 2.3.3.13). Catalysed by 2-isopropylmalate synthase: IT6_04700, IT6_08745.
Step 2: alpha-Isopropylmalate <=> (2R,3S)-3-Isopropylmalate. alpha-Isopropylmalate <=> 2-Isopropylmaleate + H2O (R03968, EC 4.2.1.33). Catalysed by 3-isopropylmalate/(R)-2-methylmalate dehydratase large subunit: IT6_02920; 3-isopropylmalate/(R)-2-methylmalate dehydratase small subunit: IT6_09700. Then: (2R,3S)-3-Isopropylmalate <=> 2-Isopropylmaleate + H2O (R04001, EC 4.2.1.33). Catalysed by 3-isopropylmalate/(R)-2-methylmalate dehydratase large subunit: IT6_02920; 3-isopropylmalate/(R)-2-methylmalate dehydratase small subunit: IT6_09700.
Step 3: (2R,3S)-3-Isopropylmalate => 4-Methyl-2-oxopentanoate. (2R,3S)-3-Isopropylmalate + NAD+ <=> (2S)-2-Isopropyl-3-oxosuccinate + NADH + H+ (R04426, EC 1.1.1.85). Catalysed by 3-isopropylmalate dehydrogenase: leuB (IT6_09695). Then: 4-Methyl-2-oxopentanoate + CO2 <=> (2S)-2-Isopropyl-3-oxosuccinate (R01652). Non-enzymatic.

[Cysteine biosynthesis, serine => cysteine (module M00021, complete in this genome)]
Step 1: L-Serine <=> O-Acetyl-L-serine. L-Serine + Acetyl-CoA <=> O-Acetyl-L-serine + CoA (R00586, EC 2.3.1.30). Catalysed by serine O-acetyltransferase: IT6_06440.
Step 2: O-Acetyl-L-serine + Hydrogen sulfide <=> L-Cysteine. O-Acetyl-L-serine + Hydrogen sulfide <=> L-Cysteine + Acetate (R00897, EC 2.5.1.47). Catalysed by cysteine synthase: cysK (IT6_07355).

[Histidine biosynthesis, PRPP => histidine (module M00026, partly present)]
Step 1: 5-Phospho-alpha-D-ribose 1-diphosphate <=> 1-(5-Phospho-D-ribosyl)-ATP. 1-(5-Phospho-D-ribosyl)-ATP + Diphosphate <=> ATP + 5-Phospho-alpha-D-ribose 1-diphosphate (R01071, EC 2.4.2.17). Catalysed by ATP phosphoribosyltransferase: IT6_02305.
Step 2: 1-(5-Phospho-D-ribosyl)-ATP <=> Phosphoribosyl-AMP. Reaction R04035. No gene is listed for this step.
Step 3: Phosphoribosyl-AMP <=> 5-(5-Phospho-D-ribosylaminoformimino)-1-(5-phosphoribosyl)-imidazole-4-carboxamide. Phosphoribosyl-AMP + H2O <=> 5-(5-Phospho-D-ribosylaminoformimino)-1-(5-phosphoribosyl)-imidazole-4-carboxamide (R04037, EC 3.5.4.19). Catalysed by phosphoribosyl-AMP cyclohydrolase: hisI (IT6_06685).
Step 4: 5-(5-Phospho-D-ribosylaminoformimino)-1-(5-phosphoribosyl)-imidazole-4-carboxamide <=> N-(5'-Phospho-D-1'-ribulosylformimino)-5-amino-1-(5''-phospho-D-ribosyl)-4-imidazolecarboxamide (R04640, EC 5.3.1.16). Catalysed by phosphoribosylformimino-5-aminoimidazole carboxamide ribotide isomerase: hisA (IT6_04415).
Step 5: N-(5'-Phospho-D-1'-ribulosylformimino)-5-amino-1-(5''-phospho-D-ribosyl)-4-imidazolecarboxamide <=> D-erythro-1-(Imidazol-4-yl)glycerol 3-phosphate. N-(5'-Phospho-D-1'-ribulosylformimino)-5-amino-1-(5''-phospho-D-ribosyl)-4-imidazolecarboxamide + L-Glutamine <=> D-erythro-1-(Imidazol-4-yl)glycerol 3-phosphate + 1-(5'-Phosphoribosyl)-5-amino-4-imidazolecarboxamide + L-Glutamate (R04558, EC 4.3.2.10). Catalysed by imidazole glycerol-phosphate synthase subunit HisF: hisF (IT6_05750); imidazole glycerol-phosphate synthase subunit HisH: hisH (IT6_04410).
Step 6: D-erythro-1-(Imidazol-4-yl)glycerol 3-phosphate <=> 3-(Imidazol-4-yl)-2-oxopropyl phosphate. D-erythro-1-(Imidazol-4-yl)glycerol 3-phosphate <=> 3-(Imidazol-4-yl)-2-oxopropyl phosphate + H2O (R03457, EC 4.2.1.19). Catalysed by imidazoleglycerol-phosphate dehydratase: hisB (IT6_06000).
Step 7: 3-(Imidazol-4-yl)-2-oxopropyl phosphate <=> L-Histidinol phosphate. L-Histidinol phosphate + 2-Oxoglutarate <=> 3-(Imidazol-4-yl)-2-oxopropyl phosphate + L-Glutamate (R03243, EC 2.6.1.9). Catalysed by histidinol-phosphate aminotransferase: IT6_07265.
Step 8: L-Histidinol phosphate <=> L-Histidinol. L-Histidinol phosphate + H2O <=> L-Histidinol + Orthophosphate (R03013, EC 3.1.3.15). Catalysed by histidinol-phosphatase (PHP family): IT6_01780, IT6_08205.
Step 9: L-Histidinol <=> L-Histidinal. L-Histidinol + NAD+ <=> L-Histidinal + NADH + H+ (R03012, EC 1.1.1.23). Catalysed by histidinol dehydrogenase: hisD (IT6_07435).
Step 10: L-Histidinal <=> L-Histidine. L-Histidinal + H2O + NAD+ <=> L-Histidine + NADH + H+ (R01163, EC 1.1.1.23). Catalysed by histidinol dehydrogenase: hisD.

[Riboflavin biosynthesis, plants and bacteria, GTP => riboflavin/FMN/FAD (module M00125, partly present)]
Step 1: GTP <=> 2,5-Diamino-6-(5-phospho-D-ribosylamino)pyrimidin-4(3H)-one. GTP + 4 H2O <=> Formate + 2,5-Diamino-6-(5-phospho-D-ribosylamino)pyrimidin-4(3H)-one + 2 Orthophosphate (R00425, EC 3.5.4.25). Catalysed by 3,4-dihydroxy 2-butanone 4-phosphate synthase / GTP cyclohydrolase II: IT6_06260.
Step 2: 2,5-Diamino-6-(5-phospho-D-ribosylamino)pyrimidin-4(3H)-one <=> 5-Amino-6-(5'-phosphoribosylamino)uracil. 2,5-Diamino-6-(5-phospho-D-ribosylamino)pyrimidin-4(3H)-one + H2O <=> 5-Amino-6-(5'-phosphoribosylamino)uracil + Ammonia (R03459, EC 3.5.4.26). Catalysed by diaminohydroxyphosphoribosylaminopyrimidine deaminase / 5-amino-6-(5-phosphoribosylamino)uracil reductase: ribD (IT6_09130).
Step 3: 5-Amino-6-(5'-phosphoribosylamino)uracil <=> 5-Amino-6-(5'-phospho-D-ribitylamino)uracil. 5-Amino-6-(5'-phospho-D-ribitylamino)uracil + NADP+ <=> 5-Amino-6-(5'-phosphoribosylamino)uracil + NADPH + H+ (R03458, EC 1.1.1.193). Catalysed by diaminohydroxyphosphoribosylaminopyrimidine deaminase / 5-amino-6-(5-phosphoribosylamino)uracil reductase: ribD.
Step 4: 5-Amino-6-(5'-phospho-D-ribitylamino)uracil <=> 5-Amino-6-(1-D-ribitylamino)uracil. Reaction R07280. No gene is listed for this step.
Step 5: New starting compound: D-Ribulose 5-phosphate <=> L-3,4-Dihydroxybutan-2-one 4-phosphate. D-Ribulose 5-phosphate <=> L-3,4-Dihydroxybutan-2-one 4-phosphate + Formate (R07281, EC 4.1.99.12). Catalysed by 3,4-dihydroxy 2-butanone 4-phosphate synthase / GTP cyclohydrolase II: IT6_06260.
Step 6: 5-Amino-6-(1-D-ribitylamino)uracil + L-3,4-Dihydroxybutan-2-one 4-phosphate <=> 6,7-Dimethyl-8-(D-ribityl)lumazine. 5-Amino-6-(1-D-ribitylamino)uracil + L-3,4-Dihydroxybutan-2-one 4-phosphate <=> 6,7-Dimethyl-8-(D-ribityl)lumazine + 2 H2O + Orthophosphate (R04457, EC 2.5.1.78). Catalysed by 6,7-dimethyl-8-ribityllumazine synthase: ribH (IT6_09115).
Step 7: 6,7-Dimethyl-8-(D-ribityl)lumazine <=> Riboflavin. 2 6,7-Dimethyl-8-(D-ribityl)lumazine <=> Riboflavin + 5-Amino-6-(1-D-ribitylamino)uracil (R00066, EC 2.5.1.9). Catalysed by riboflavin synthase: IT6_06080.
Step 8: Riboflavin <=> FMN. ATP + Riboflavin <=> ADP + FMN (R00549, EC 2.7.1.26). Catalysed by riboflavin kinase / FMN adenylyltransferase: IT6_05270.
Step 9: FMN <=> FAD. ATP + FMN <=> Diphosphate + FAD (R00161, EC 2.7.7.2). Catalysed by riboflavin kinase / FMN adenylyltransferase: IT6_05270.

[C5 isoprenoid biosynthesis, non-mevalonate pathway (module M00096, partly present)]
Step 1: D-Glyceraldehyde 3-phosphate + Pyruvate <=> 1-Deoxy-D-xylulose 5-phosphate. Pyruvate + D-Glyceraldehyde 3-phosphate <=> 1-Deoxy-D-xylulose 5-phosphate + CO2 (R05636, EC 2.2.1.7). Catalysed by 1-deoxy-D-xylulose-5-phosphate synthase: IT6_09795.
Step 2: 1-Deoxy-D-xylulose 5-phosphate <=> 2-C-Methyl-D-erythritol 4-phosphate. 2-C-Methyl-D-erythritol 4-phosphate + NADP+ <=> 1-Deoxy-D-xylulose 5-phosphate + NADPH + H+ (R05688, EC 1.1.1.267). Catalysed by 1-deoxy-D-xylulose-5-phosphate reductoisomerase: IT6_04665.
Step 3: 2-C-Methyl-D-erythritol 4-phosphate <=> 4-(Cytidine 5'-diphospho)-2-C-methyl-D-erythritol. 2-C-Methyl-D-erythritol 4-phosphate + CTP <=> 4-(Cytidine 5'-diphospho)-2-C-methyl-D-erythritol + Diphosphate (R05633, EC 2.7.7.60). Catalysed by 2-C-methyl-D-erythritol 4-phosphate cytidylyltransferase: ispD (IT6_02455).
Step 4: 4-(Cytidine 5'-diphospho)-2-C-methyl-D-erythritol <=> 2-Phospho-4-(cytidine 5'-diphospho)-2-C-methyl-D-erythritol. 4-(Cytidine 5'-diphospho)-2-C-methyl-D-erythritol + ATP <=> 2-Phospho-4-(cytidine 5'-diphospho)-2-C-methyl-D-erythritol + ADP (R05634, EC 2.7.1.148). Catalysed by 4-diphosphocytidyl-2-C-methyl-D-erythritol kinase: ispE (IT6_00430).
Step 5: 2-Phospho-4-(cytidine 5'-diphospho)-2-C-methyl-D-erythritol <=> 2-C-Methyl-D-erythritol 2,4-cyclodiphosphate. 2-Phospho-4-(cytidine 5'-diphospho)-2-C-methyl-D-erythritol <=> 2-C-Methyl-D-erythritol 2,4-cyclodiphosphate + CMP (R05637, EC 4.6.1.12). Catalysed by 2-C-methyl-D-erythritol 2,4-cyclodiphosphate synthase: IT6_02785.
Step 6: 2-C-Methyl-D-erythritol 2,4-cyclodiphosphate <=> 1-Hydroxy-2-methyl-2-butenyl 4-diphosphate. 2-C-Methyl-D-erythritol 2,4-cyclodiphosphate + 2 Reduced ferredoxin <=> 1-Hydroxy-2-methyl-2-butenyl 4-diphosphate + H2O + 2 Oxidized ferredoxin (R08689, EC 1.17.7.1). Catalysed by (E)-4-hydroxy-3-methylbut-2-enyl-diphosphate synthase: ispG (IT6_04655). Alternatively: 1-Hydroxy-2-methyl-2-butenyl 4-diphosphate + H2O + Oxidized flavodoxin <=> 2-C-Methyl-D-erythritol 2,4-cyclodiphosphate + Reduced flavodoxin (R10859, EC 1.17.7.3). Catalysed by (E)-4-hydroxy-3-methylbut-2-enyl-diphosphate synthase: ispG.
Step 7: 1-Hydroxy-2-methyl-2-butenyl 4-diphosphate <=> Isopentenyl diphosphate. 1-Hydroxy-2-methyl-2-butenyl 4-diphosphate + 2 Reduced ferredoxin + 2 H+ <=> Isopentenyl diphosphate + 2 Oxidized ferredoxin + H2O (R05884, EC 1.17.7.4). Catalysed by 4-hydroxy-3-methylbut-2-en-1-yl diphosphate reductase: IT6_05165.
Step 8: Isopentenyl diphosphate <=> Dimethylallyl diphosphate. Reaction R01123. No gene is listed for this step.

[Heme biosynthesis, plants and bacteria, glutamate => heme (module M00121, partly present)]
Step 1: L-Glutamate <=> L-Glutamyl-tRNA(Glu). tRNA(Glu) + L-Glutamate + ATP <=> L-Glutamyl-tRNA(Glu) + Diphosphate + AMP (R05578, EC 6.1.1.17). Catalysed by glutamyl-tRNA synthetase: IT6_07155.
Step 2: L-Glutamyl-tRNA(Glu) <=> (S)-4-Amino-5-oxopentanoate. L-Glutamyl-tRNA(Glu) + NADPH + H+ <=> (S)-4-Amino-5-oxopentanoate + tRNA(Glu) + NADP+ (R04109, EC 1.2.1.70). Catalysed by glutamyl-tRNA reductase: IT6_05430.
Step 3: (S)-4-Amino-5-oxopentanoate <=> 5-Aminolevulinate. 5-Aminolevulinate <=> (S)-4-Amino-5-oxopentanoate (R02272, EC 5.4.3.8). Catalysed by glutamate-1-semialdehyde 2,1-aminomutase: hemL (IT6_04345).
Step 4: 5-Aminolevulinate <=> Porphobilinogen. 2 5-Aminolevulinate <=> Porphobilinogen + 2 H2O (R00036, EC 4.2.1.24). Catalysed by porphobilinogen synthase: hemB (IT6_01200).
Step 5: Porphobilinogen <=> Hydroxymethylbilane. 4 Porphobilinogen + H2O <=> Hydroxymethylbilane + 4 Ammonia (R00084, EC 2.5.1.61). Catalysed by hydroxymethylbilane synthase: hemC (IT6_05425).
Step 6: Hydroxymethylbilane <=> Uroporphyrinogen III. Hydroxymethylbilane <=> Uroporphyrinogen III + H2O (R03165, EC 4.2.1.75). Catalysed by uroporphyrinogen III methyltransferase / synthase: cobA (IT6_05420).
Step 7: Uroporphyrinogen III <=> Coproporphyrinogen III. Reaction R03197. No gene is listed for this step.
Step 8: Coproporphyrinogen III <=> Protoporphyrinogen IX. Reaction R03220 or R06895. No gene is listed for this step.
Step 9: Protoporphyrinogen IX => Protoporphyrin. Reaction R03222 or R09489 or R12605. No gene is listed for this step.
Step 10: Protoporphyrin <=> Heme. Reaction R00310. No gene is listed for this step.

[Photorespiration (module M00532, partly present)]
Step 1: D-Ribulose 1,5-bisphosphate <=> 2-Phosphoglycolate + 3-Phospho-D-glycerate. D-Ribulose 1,5-bisphosphate + Oxygen <=> 3-Phospho-D-glycerate + 2-Phosphoglycolate (R03140, EC 4.1.1.39). Catalysed by ribulose-bisphosphate carboxylase large chain: IT6_00525; ribulose-bisphosphate carboxylase small chain: IT6_00530.
Step 2: 2-Phosphoglycolate <=> Glycolate. Reaction R01334. No gene is listed for this step.
Step 3: Glycolate + Oxygen <=> Glyoxylate + Hydrogen peroxide (R00475, EC 1.1.3.15). Catalysed by glycolate dehydrogenase FAD-linked subunit: IT6_02125, IT6_08400, IT6_09375; glycolate dehydrogenase FAD-binding subunit: glcE (IT6_02120); glycolate dehydrogenase iron-sulfur subunit: glcF (IT6_02115), IT6_09370.
Step 4: Hydrogen peroxide <=> Oxygen. Reaction R00009. No gene is listed for this step.
Step 5: From the product of step 3: Glyoxylate + L-Glutamate <=> 2-Oxoglutarate + Glycine. Glycine + 2-Oxoglutarate <=> Glyoxylate + L-Glutamate (R00372, EC 2.6.1.44). Catalysed by alanine-glyoxylate transaminase / serine-glyoxylate transaminase / serine-pyruvate transaminase: IT6_00255.
Alternative to step 5: Glyoxylate => Glycine. L-Alanine + Glyoxylate <=> Pyruvate + Glycine (R00369, EC 2.6.1.44). Catalysed by alanine-glyoxylate transaminase / serine-glyoxylate transaminase / serine-pyruvate transaminase: IT6_00255.
Step 6: Glycine <=> L-Serine. 5,10-Methylenetetrahydrofolate + Glycine + H2O <=> Tetrahydrofolate + L-Serine (R00945, EC 2.1.2.1). Catalysed by glycine hydroxymethyltransferase: IT6_09090.
Step 7: L-Serine + Glyoxylate <=> Hydroxypyruvate + Glycine (R00588, EC 2.6.1.45). Catalysed by alanine-glyoxylate transaminase / serine-glyoxylate transaminase / serine-pyruvate transaminase: IT6_00255.
Step 8: Hydroxypyruvate <=> D-Glycerate. Reaction R01388 or R01392. No gene is listed for this step.
Step 9: D-Glycerate <=> 3-Phospho-D-glycerate. Reaction R01514. No gene is listed for this step.
Step 10: From the product of step 7: Glycine <=> Ammonia. Glycine + Tetrahydrofolate + NAD+ <=> 5,10-Methylenetetrahydrofolate + Ammonia + CO2 + NADH + H+ (R01221, EC 1.4.1.27). Catalysed by glycine cleavage system P protein (glycine dehydrogenase): gcvP (IT6_05350); dihydrolipoyl dehydrogenase: IT6_00830, lpdA (IT6_01660), lpdA (IT6_06755); glycine cleavage system T protein (aminomethyltransferase): gcvT (IT6_05340); glycine cleavage system H protein: gcvH (IT6_05345).

[Pantothenate biosynthesis, valine/L-aspartate => pantothenate (module M00119, partly present)]
Step 1: L-Valine <=> 3-Methyl-2-oxobutanoic acid. Reaction R01214 (ilvE), as in step 5 of module M00019.
Step 2: 3-Methyl-2-oxobutanoic acid <=> 2-Dehydropantoate. 5,10-Methylenetetrahydrofolate + 3-Methyl-2-oxobutanoic acid + H2O <=> Tetrahydrofolate + 2-Dehydropantoate (R01226, EC 2.1.2.11). Catalysed by 3-methyl-2-oxobutanoate hydroxymethyltransferase: panB (IT6_07805).
Step 3: 2-Dehydropantoate <=> (R)-Pantoate. (R)-Pantoate + NADP+ <=> 2-Dehydropantoate + NADPH + H+ (R02472, EC 1.1.1.169). Catalysed by 2-dehydropantoate 2-reductase: IT6_07415.
Step 4: New starting compound: L-Aspartate <=> beta-Alanine. L-Aspartate <=> beta-Alanine + CO2 (R00489, EC 4.1.1.15). Catalysed by glutamate decarboxylase: IT6_06905.
Step 5: (R)-Pantoate + beta-Alanine <=> Pantothenate. ATP + (R)-Pantoate + beta-Alanine <=> AMP + Diphosphate + Pantothenate (R02473, EC 6.3.2.1). Catalysed by pantoate--beta-alanine ligase: panC (IT6_05095).

[Ornithine-ammonia cycle (module M00978, partly present)]
Step 1: Ammonia <=> L-Glutamine. ATP + L-Glutamate + Ammonia <=> ADP + Orthophosphate + L-Glutamine (R00253, EC 6.3.1.2). Catalysed by glutamine synthetase: glnA (IT6_00820).
Step 2: L-Glutamine <=> Carbamoyl phosphate. 2 ATP + L-Glutamine + HCO3- + H2O <=> 2 ADP + Orthophosphate + L-Glutamate + Carbamoyl phosphate (R00575, EC 6.3.5.5). Catalysed by carbamoyl-phosphate synthase large subunit: carB (IT6_04440); carbamoyl-phosphate synthase small subunit: carA (IT6_09715).
Step 3: Carbamoyl phosphate <=> L-Citrulline. Carbamoyl phosphate + L-Ornithine <=> Orthophosphate + L-Citrulline (R01398, EC 2.1.3.3). Catalysed by ornithine carbamoyltransferase: argF (IT6_05950).
Step 4: L-Citrulline <=> N-(L-Arginino)succinate. ATP + L-Citrulline + L-Aspartate <=> AMP + Diphosphate + N-(L-Arginino)succinate (R01954, EC 6.3.4.5). Catalysed by argininosuccinate synthase: IT6_09800.
Step 5: N-(L-Arginino)succinate <=> L-Arginine. N-(L-Arginino)succinate <=> Fumarate + L-Arginine (R01086, EC 4.3.2.1). Catalysed by argininosuccinate lyase: argH (IT6_06240).
Step 6: L-Arginine <=> CO2 + Ammonia. Reaction R13308. No gene is listed for this step.

[C10-C20 isoprenoid biosynthesis, bacteria (module M00364, partly present)]
Step 1: Dimethylallyl diphosphate + Isopentenyl diphosphate <=> Geranyl diphosphate. Dimethylallyl diphosphate + Isopentenyl diphosphate <=> Diphosphate + Geranyl diphosphate (R01658, EC 2.5.1.1). Catalysed by geranylgeranyl diphosphate synthase, type II: IT6_08010.
Step 2: Geranyl diphosphate + Isopentenyl diphosphate <=> trans,trans-Farnesyl diphosphate. Geranyl diphosphate + Isopentenyl diphosphate <=> Diphosphate + trans,trans-Farnesyl diphosphate (R02003, EC 2.5.1.10). Catalysed by geranylgeranyl diphosphate synthase, type II: IT6_08010.
Step 3: trans,trans-Farnesyl diphosphate + Isopentenyl diphosphate <=> Geranylgeranyl diphosphate. trans,trans-Farnesyl diphosphate + Isopentenyl diphosphate <=> Diphosphate + Geranylgeranyl diphosphate (R02061, EC 2.5.1.29). Catalysed by geranylgeranyl diphosphate synthase, type II: IT6_08010.

[dTDP-L-Rha biosynthesis, Glc-1P => dTDP-L-Rha (module M00793, partly present)]
Step 1: D-Glucose 1-phosphate <=> dTDP-glucose. dTTP + D-Glucose 1-phosphate <=> Diphosphate + dTDP-glucose (R02328, EC 2.7.7.24). Catalysed by glucose-1-phosphate thymidylyltransferase: IT6_05645, rfbA (IT6_06070); UDP-N-acetylglucosamine diphosphorylase / glucose-1-phosphate thymidylyltransferase / UDP-N-acetylgalactosamine diphosphorylase / glucosamine-1-phosphate N-acetyltransferase / galactosamine-1-phosphate N-acetyltransferase: IT6_01180.
Step 2: dTDP-glucose <=> dTDP-4-oxo-6-deoxy-D-glucose. dTDP-glucose <=> dTDP-4-oxo-6-deoxy-D-glucose + H2O (R06513, EC 4.2.1.46). Catalysed by dTDP-glucose 4,6-dehydratase: IT6_00160, rfbB (IT6_06075).
Step 3: dTDP-4-oxo-6-deoxy-D-glucose <=> dTDP-4-dehydro-beta-L-rhamnose (R06514, EC 5.1.3.13). Catalysed by dTDP-4-dehydrorhamnose 3,5-epimerase: rfbC (IT6_03965).
Step 4: dTDP-4-dehydro-beta-L-rhamnose <=> dTDP-L-rhamnose. Reaction R02777. No gene is listed for this step.

[Further reactions]
trans-Anhydromevalonate 5-phosphate <=> Isopentenyl phosphate. trans-Anhydromevalonate 5-phosphate <=> Isopentenyl phosphate + CO2 (R12895, EC 4.1.1.126). Catalysed by flavin prenyltransferase: IT6_04380.
Demethylmenaquinol <=> Menaquinol. Demethylmenaquinol + S-Adenosyl-L-methionine <=> Menaquinol + S-Adenosyl-L-homocysteine (R09736, EC 2.1.1.163). Catalysed by demethylmenaquinone methyltransferase / 2-methoxy-6-polyprenyl-1,4-benzoquinol methylase: IT6_01135.
4-Hydroxybenzoate + all-trans-Polyprenyl diphosphate <=> 4-Hydroxy-3-polyprenylbenzoate. all-trans-Polyprenyl diphosphate + 4-Hydroxybenzoate <=> 4-Hydroxy-3-polyprenylbenzoate + Diphosphate (R05000, EC 2.5.1.39). Catalysed by 4-hydroxybenzoate polyprenyltransferase: IT6_04375.
4-Hydroxy-3-polyprenylbenzoate <=> 2-Polyprenylphenol. 2-Polyprenylphenol + CO2 <=> 4-Hydroxy-3-polyprenylbenzoate (R04985, EC 4.1.1.98). Catalysed by 4-hydroxy-3-polyprenylbenzoate decarboxylase: IT6_04065; flavin prenyltransferase: IT6_04380.
2-Methoxy-6-all-trans-polyprenyl-1,4-benzoquinol <=> 5-Methoxy-2-methyl-3-(all-trans-polyprenyl)benzene-1,4-diol. S-Adenosyl-L-methionine + 2-Methoxy-6-all-trans-polyprenyl-1,4-benzoquinol <=> S-Adenosyl-L-homocysteine + 5-Methoxy-2-methyl-3-(all-trans-polyprenyl)benzene-1,4-diol (R09737, EC 2.1.1.201). Catalysed by demethylmenaquinone methyltransferase / 2-methoxy-6-polyprenyl-1,4-benzoquinol methylase: IT6_01135.
D-Fructose 6-phosphate <=> D-Mannose 6-phosphate. D-Mannose 6-phosphate <=> D-Fructose 6-phosphate (R00772, EC 5.3.1.8). Catalysed by mannose-6-phosphate isomerase: IT6_08445.
D-Mannose 1-phosphate <=> GDP-mannose. GTP + D-Mannose 1-phosphate <=> Diphosphate + GDP-mannose (R00885, EC 2.7.7.13). Catalysed by mannose-1-phosphate guanylyltransferase: IT6_08490.
GDP-mannose <=> GDP-L-galactose (R00889, EC 5.1.3.18). Catalysed by GDP-D-mannose 3', 5'-epimerase: IT6_05605.
Uroporphyrinogen III <=> Precorrin 2. 2 S-Adenosyl-L-methionine + Uroporphyrinogen III <=> 2 S-Adenosyl-L-homocysteine + Precorrin 2 (R03194, EC 2.1.1.107). Catalysed by uroporphyrinogen III methyltransferase / synthase: cobA.
Anthraniloyl-CoA <=> 2-Methylquinolin-4-ol. Anthraniloyl-CoA + 2 Malonyl-CoA <=> 2-Methylquinolin-4-ol + 3 CO2 + 3 CoA (R12049, EC 2.3.1.-). Catalysed by acyl carrier protein: IT6_08155.
